BY (cumbof/muODE): dTDP-L-olivose biosynthesis
Organism: an organism or community that the file does not name
6 reactions and 4 genes.

1. dTTP:alpha-D-glucose-1-phosphate thymidylyltransferase, EC 2.7.7.24
   Glucose-1-phosphate + TTP <=> PPi + dTDPglucose  (cytosol)
   Genes: CM170637_1_4892

2. dTDPglucose 4,6-hydro-lyase, EC 4.2.1.46
   dTDPglucose => H2O + dTDP-4-oxo-6-deoxy-D-glucose  (cytosol)
   Genes: CM170637_1_4891

3. 4,6-Dideoxy-4-oxo-dTDP-D-glucose 2,3-hydro-lyase (dTDP-3,4-dioxo-2,6-dideoxy-D-glucose-forming), EC 4.2.1.159
   dTDP-4-oxo-6-deoxy-D-glucose => H2O + dTDP-3,4-dioxo-2,6-dideoxy-D-glucose  (cytosol)
   Genes: CM170637_1_4063

4. dTDP-4-oxo-2,6-dideoxy-D-glucose:NADP+ 3-oxidoreductase, EC 1.1.1.384
   H+ + NADPH + dTDP-3,4-dioxo-2,6-dideoxy-D-glucose <=> NADP + dTDP-4-oxo-2,6-dideoxy-D-glucose  (cytosol)
   Genes: CM170637_1_4062

5. rxn04292, EC 1.1.1.384
   2 H+ + NADPH + dTDP 1-ester with (6R)-5,6-dihydro-4-hydroxy-6-methyl-5-oxo-2H-pyran <=> NADP + dTDP-4-oxo-2,6-dideoxy-D-glucose  (cytosol)
   Genes: CM170637_1_4062

6. rxn04290, EC 4.2.1.159
   dTDP-4-oxo-6-deoxy-D-glucose => H2O + H+ + dTDP 1-ester with (6R)-5,6-dihydro-4-hydroxy-6-methyl-5-oxo-2H-pyran  (cytosol)
   Genes: CM170637_1_4063